Thiamine metabolism in [Clostridium] sp. CAG:167 (metagenomic species pangenome msp_0463)
Subsystem of Gut microbiome atlas model msp_0463, a genome-scale metabolic model of [Clostridium] sp. CAG:167 (metagenomic species pangenome msp_0463). It holds 10 reactions.
The model file names no subsystems; reactions are grouped by the subsystem or pathway that their identifiers have in BiGG, VMH, KEGG or MetaCyc, so a group may be only a fragment of its pathway.

reaction | equation | compartment | EC | gene rule | PMID
ATP:4-amino-5-hydroxymethyl-2-methylpyrimidine 5-phosphotransferase | ATP + Toxopyrimidine -> ADP + 4-Amino-5-phosphomethyl-2-methylpyrimidine | cytosol | 2.7.1.49 | - | -
ATP:4-amino-2-methyl-5-phosphomethylpyrimidine phosphotransferase | ATP + 4-Amino-5-phosphomethyl-2-methylpyrimidine <-> ADP + 4-Amino-2-methyl-5-diphosphomethylpyrimidine | cytosol | 2.7.4.7 | - | -
2-Methyl-4-amino-5-hydroxymethylpyrimidine-diphosphate:4-methyl-5- | H+ + 4-Methyl-5--2-phosphoethyl-thiazole + 4-Amino-2-methyl-5-diphosphomethylpyrimidine <-> PPi + Thiamine phosphate | cytosol | 2.5.1.3 | - | -
thiamin phosphatase, extracellular | H2O + Thiamine phosphate -> Phosphate + H+ + Thiamin | cytosol | 3.1.3.-, 3.1.3.2 | - | -
ATP:thiamin pyrophosphotransferase | ATP + Thiamin -> AMP + TPP | cytosol | 2.7.6.2 | - | -
Thiamin diphosphate phosphohydrolase | H2O + TPP -> Phosphate + H+ + Thiamine phosphate | cytosol | 3.6.1.15 | - | -
ATP:thiamin pyrophosphotransferase | ATP + TPP <-> ADP + Thiamin triphosphate | cytosol | 2.7.4.15, 2.7.6.2 | - | -
ATP:4-methyl-5-(2-hydroxyethyl)-thiazole 2-phosphotransferase | ATP + 4-Methyl-5--2-hydroxyethyl-thiazole -> ADP + 4-Methyl-5--2-phosphoethyl-thiazole | cytosol | 2.7.1.50 | - | -
1-Deoxy-D-xylulose-5-phosphate pyruvate-lyase (carboxylating) | Pyruvate + H+ + Glyceraldehyde3-phosphate -> CO2 + 1-deoxy-D-xylulose5-phosphate | cytosol | 2.2.1.7 | - | -
L-cysteine:[ThiI] sulfurtransferase | L-Cysteine + C15811 <-> L-Alanine + C15812 | cytosol | 2.8.1.7 | - | -